RA6 (SystemsBioinformatics/pub-data): Benzoate degradation
Organism: Pseudomonas putida KT2440
26 reactions and 77 genes.

- Parapyruvate <-> 2 Pyruvate in the system. 4-hydroxy-4-methyl-2-oxoglutarate pyruvate-lyase (pyruvate-forming) (EC 4.1.3.17), encoded by PP_2514 or PP_4462.
- 4-Carboxy-4-hydroxy-2-oxoadipate <-> Pyruvate + Oxaloacetate in the system. 4-carboxy-4-hydroxy-2-oxoadipate oxaloacetate-lyase (pyruvate-forming) (EC 4.1.3.17), encoded by PP_2514 or PP_4462.
- NADPH + Oxygen + H+ + 4-Hydroxybenzoate <-> H2O + NADP+ + 3,4-Dihydroxybenzoate in the system. 4-hydroxybenzoate,NADPH:oxygen oxidoreductase (3-hydroxylating) (EC 1.14.13.2, 1.14.13.33), encoded by PP_3537.
- Oxygen + 3,4-Dihydroxybenzoate <-> 3-Carboxy-cis,cis-muconate in the system. Protocatechuate:oxygen 3,4-oxidoreductase (decyclizing) (EC 1.13.11.3), encoded by PP_4655 or PP_4656.
- 2-Carboxy-2,5-dihydro-5-oxofuran-2-acetate <-> 3-Carboxy-cis,cis-muconate in the system. 2-Carboxy-2,5-dihydro-5-oxofuran-2-acetate lyase (decyclizing) (EC 5.5.1.2), encoded by PP_1379.
- ATP + CoA + Benzoate <-> Diphosphate + AMP + Benzoyl-CoA in the system. benzoate:CoA ligase (AMP-forming) (EC 6.2.1.25), encoded by PP_4243.
- NADP+ + (S)-3-Hydroxybutanoyl-CoA <-> NADPH + H+ + Acetoacetyl-CoA in the system. (S)-3-Hydroxybutanoyl-CoA:NADP+ oxidoreductase (EC 1.1.1.157), encoded by PP_3282 or PP_3755.
- gamma-Oxalocrotonate <-> CO2 + 2-Hydroxy-2,4-pentadienoate in the system. 4-Oxalocrotonate carboxy-lyase (EC 4.1.1.77), encoded by PP_2652.
- Formate + 2-Hydroxy-2,4-pentadienoate <-> H2O + 2-Hydroxymuconate semialdehyde in the system. 2-hydroxymuconate-semialdehyde formylhydrolase (EC 3.7.1.9), encoded by PP_0553 or PP_2201.
- H2O + NAD+ + 2-Hydroxymuconate semialdehyde <-> NADH + H+ + 2-Hydroxymuconate in the system. 2-hydroxymuconate semialdehyde:NAD+ 6-oxidoreductase (EC 1.2.1.85), encoded by PP_2487 or PP_3646 or PP_1948.
- 2-Carboxy-2,5-dihydro-5-oxofuran-2-acetate <-> CO2 + 2-Oxo-2,3-dihydrofuran-5-acetate in the system. 4-Carboxymuconolactone carboxy-lyase (EC 4.1.1.44), encoded by PP_1380 or PP_3645 or PP_1381 or PP_3648.
- H2O + 2-Oxo-2,3-dihydrofuran-5-acetate <-> 3-Oxoadipate in the system. 4-carboxymethylbut-3-en-4-olide enol-lactonohydrolase (EC 3.1.1.24), encoded by PP_1380 or PP_3645 or PP_4540 or PP_1064 or PP_5004 or PP_5253 or PP_2804 or PP_0553 or PP_1381 or PP_3648.
- Succinyl-CoA + 3-Oxoadipate <-> Succinate + 3-Oxoadipyl-CoA in the system. Succinyl-CoA:3-oxoadipate CoA-transferase (EC 2.8.3.6), encoded by PP_3122 or PP_3123 or PP_3951 or PP_3952.
- (S)-5-Oxo-2,5-dihydrofuran-2-acetate <-> 2-Oxo-2,3-dihydrofuran-5-acetate in the system. (S)-5-oxo-2,5-dihydrofuran-2-acetate delta3-delat2-isomerase (EC 5.3.3.4), encoded by PP_3714.
- H2O + 2-Pyrone-4,6-dicarboxylate <-> (1E)-4-Oxobut-1-ene-1,2,4-tricarboxylate in the system. 2-pyrone-4,6-dicarboxylate lactonohydrolase (EC 3.1.1.57), encoded by PP_1699.
- 4-Carboxy-4-hydroxy-2-oxoadipate <-> H2O + (1E)-4-Oxobut-1-ene-1,2,4-tricarboxylate in the system. 2-hydroxy-4-oxobutane-1,2,4-tricarboxylate 2,3-hydro-lyase (EC 4.2.1.83), encoded by PP_2515.
- (1E)-4-Oxobut-1-ene-1,2,4-tricarboxylate <-> (1E,3E)-4-Hydroxybuta-1,3-diene-1,2,4-tricarboxylate in the system. 4-oxalomesaconate keto---enol-isomerase (EC 5.3.2.8), encoded by PP_2513 or PP_2055.
- NAD+ + 3-Hydroxypimeloyl-CoA <-> NADH + H+ + 3-Oxopimeloyl-CoA in the system. 3-hydroxypimeloyl-CoA:NAD+ oxidoreductase (EC 1.1.1.35, 1.1.1.259), encoded by PP_2047 or PP_2136.
- CoA + 3-Oxopimeloyl-CoA <-> Acetyl-CoA + Glutaryl-CoA in the system. dicarboxylate 3oxoacyl-coa thiolase (c7:0) (EC 2.3.1.16), encoded by PP_3754 or PP_2137 or PP_2051 or PP_3355 or PP_0582.
- NAD+ + 2-Hydroxycyclohexane-1-carboxyl-CoA <-> NADH + H+ + 2-Ketocyclohexane-1-carboxyl-CoA in the system. rxn03864 (EC 1.1.1.-), encoded by PP_1914 or PP_2783 or PP_1946 or PP_1953 or PP_1852 or PP_3926 or PP_3073 or PP_1817 or PP_2002 or PP_2784 or PP_1951 or PP_2503 or PP_2175 or PP_2214 or PP_2540 or PP_1745 or PP_2711 or PP_2989 or PP_3972 or PP_2881 or PP_1274 or PP_2737 or PP_0429.
- ATP + CoA + Cyclohexane-1-carboxylate <-> Diphosphate + AMP + Cyclohexane-1-carboxyl-CoA in the system. rxn03896 (EC 6.2.1.-), encoded by PP_2038 or PP_4549 or PP_4550 or PP_3458 or PP_2795 or PP_4063 or PP_3553.
- NADH + Oxygen + H+ + Benzoate <-> NAD+ + (1R,6S)-1,6-Dihydroxycyclohexa-2,4-diene-1-carboxylate in the system. benzoate 1,2-dioxygenase (EC 1.14.12.10), encoded by PP_3164 or PP_3161 or PP_3163 or PP_3162.
- NAD+ + (1R,6S)-1,6-Dihydroxycyclohexa-2,4-diene-1-carboxylate <-> NADH + CO2 + H+ + Catechol in the system. (1R,6S)-1,6-dihydroxycyclohexa-2,4-diene-1-carboxylate:NAD+ oxidoreductase (decarboxylating) (EC 1.3.1.25), encoded by PP_3164.
- Oxygen + Catechol <-> cis,cis-Muconate in the system. Catechol:oxygen 1,2-oxidoreductase(decyclizing) (EC 1.13.11.1), encoded by PP_3713 or PP_3166.
- cis,cis-Muconate <-> (S)-5-Oxo-2,5-dihydrofuran-2-acetate in the system. 2,5-Dihydro-5-oxofuran-2-acetate lyase (decyclizing) (EC 5.5.1.1), encoded by PP_3715.
- NADPH + Oxygen + H+ + Benzoate <-> NADP+ + (1R,6S)-1,6-Dihydroxycyclohexa-2,4-diene-1-carboxylate in the system. rxn03898 (EC 1.14.12.10), encoded by PP_3164 or PP_3161 or PP_3163 or PP_3162.